One subsystem of SRR9206461.asm1 (Gibbons-Lab/2021_microbiome_course_data), a genome-scale metabolic model of an organism or community that the file does not name: 3 reactions and 3 genes.
The model file names no subsystems; reactions are grouped by the subsystem or pathway that their identifiers have in BiGG, VMH, KEGG or MetaCyc, so a group may be only a fragment of its pathway.

reaction | equation | compartment | EC | gene rule | PMID
CAt6 | Calcium [cytosol] + Sodium [extracellular space] <-> Calcium [extracellular space] + Sodium [cytosol] | several | - | k141_59_58 | -
GALt2_3 | Beta D-Galactose [extracellular space] + H+ [extracellular space] -> Beta D-Galactose [cytosol] + H+ [cytosol] | several | - | - | -
NAt6 | H+ [extracellular space] + Sodium [extracellular space] -> H+ [cytosol] + Sodium [cytosol] | several | - | k141_35_26 or k141_46_14 | -

Genes: k141_59_58, k141_35_26, k141_46_14

Subsystem: Secondary transporters